output (mishakula-group/BioEMMA_article): nonaprenyl diphosphate biosynthesis I
Organism: an organism or community that the file does not name
3 reactions and 1 gene.

- Isopentenyldiphosphate + Farnesylfarnesylgeraniol => PPi + H+ + all-trans-Heptaprenyl diphosphate + (-)-beta-Phellandrene in the cytosol. rxn03890 (EC 2.5.1.84), encoded by BJKHBEAE_01990.
- Isopentenyldiphosphate + Farnesylfarnesylgeraniol => PPi + H+ + Solanesyl diphosphate in the cytosol. (E)-octaprenyl-diphosphate:isopentenyl-diphosphate octaprenyltranstransferase (EC 2.5.1.84), encoded by BJKHBEAE_01990.
- 7 Isopentenyldiphosphate + Geranyldiphosphate => 7 PPi + 7 H+ + Solanesyl diphosphate in the cytosol. geranyl-diphosphate:isopentenyl-diphosphate transtransferase (adding 7 isopentenyl units) (EC 2.5.1.84), encoded by BJKHBEAE_01990.